AGORA2 Enterococcus faecalis TX0027: Valine, leucine, and isoleucine metabolism
Organism: Enterococcus faecalis TX0027
19 reactions and 11 genes.

1. (S)-2-methylbutanoyl-CoA:enzyme N6-(dihydrolipoyl)lysine S-(2-methylbutanoyl)transferase, EC 2.3.1.168
   2-methylbutanoyl-CoA(4-) + dihydrolipoamide <-> S-(2-Methylbutanoyl)-dihydrolipoamide + CoA  (cytosol)
   Genes: HMPREF9501_RS05485

2. 3-methylbutanoyl-CoA:enzyme N6-(dihydrolipoyl)lysine, EC 2.3.1.168
   dihydrolipoamide + Isovaleryl-CoA <-> S-(2-Methylbutanoyl)-dihydrolipoamide + CoA  (cytosol)
   Genes: HMPREF9501_RS05485

3. LPAMMBT2, EC 1.2.4.4
   2-Methyl-1-hydroxybutyl-TPP + lipoamide <-> S-(2-Methylbutanoyl)-dihydrolipoamide + Thiamine diphosphate  (cytosol)
   Genes: HMPREF9501_RS05490 and HMPREF9501_RS05495

4. Branched-chain alpha-keto acid dehydrogenase, E1 component, beta subunit (EC 1.2.4.4)
   3-methyl-2-oxobutanoate + H+ + Thiamine diphosphate -> 2-Methyl-1-hydroxypropyl-TPP + CO2  (cytosol)
   Genes: HMPREF9501_RS05495 and HMPREF9501_RS05490

5. LPAMMPT, EC 1.2.4.4
   2-Methyl-1-hydroxypropyl-TPP + lipoamide <-> S-(2-Methylpropanoyl)-dihydrolipoamide + Thiamine diphosphate  (cytosol)
   Genes: HMPREF9501_RS05495 and HMPREF9501_RS05490

6. 2-methylpropanoyl-coa[c]:enzyme N6-(dihydrolipoyl)lysine, EC 2.3.1.168
   dihydrolipoamide + isobutyryl-CoA(4-) <-> S-(2-Methylpropanoyl)-dihydrolipoamide + CoA  (cytosol)
   Genes: HMPREF9501_RS05485

7. 3 methyl 2 oxopentanoate decarboxylase, EC 1.2.4.4
   3-methyl-2-oxopentanoate + H+ + Thiamine diphosphate -> 2-Methyl-1-hydroxybutyl-TPP + CO2  (cytosol)
   Genes: HMPREF9501_RS05490 and HMPREF9501_RS05495

8. 4-methyl-2-oxopentanoate decarboxylase, EC 1.2.4.4
   4-methyl-2-oxopentanoate + H+ + Thiamine diphosphate -> 3-Methyl-1-hydroxybutyl-TPP + CO2  (cytosol)
   Genes: HMPREF9501_RS05490 and HMPREF9501_RS05495

9. LPAMMBT, EC 1.2.4.4
   3-Methyl-1-hydroxybutyl-TPP + lipoamide <-> S-(3-Methylbutanoyl)-dihydrolipoamide + Thiamine diphosphate  (cytosol)
   Genes: HMPREF9501_RS05495 and HMPREF9501_RS05490

10. pyruvatethiamin diphosphate acetaldehydetransferase, EC 2.2.1.6
   H+ + Pyruvate + Thiamine diphosphate -> CO2 + Hydroxy ethyl Thiamin diphosphate  (cytosol)
   Genes: HMPREF9501_RS14285 or (HMPREF9501_RS04350 and HMPREF9501_RS04345) or WP_002357923.1

11. Lipoamide synthase, EC 1.2.4.1
   S-Acetyldihydrolipoamide + Thiamine diphosphate -> Hydroxy ethyl Thiamin diphosphate + lipoamide  (cytosol)
   Genes: HMPREF9501_RS04345 and HMPREF9501_RS04350

12. acetolactate synthase, EC 2.2.1.6
   H+ + 2 Pyruvate -> (S)-2-Acetolactate + CO2  (cytosol)
   Genes: WP_002357923.1

13. (2S)-alpha-Leucine 2,3-aminomutase
   L-leucine <-> (3R)-beta-Leucine  (cytosol)
   Genes: HMPREF9501_RS12100

14. Isoleucine Transaminase, EC 2.6.1.42
   2-Oxoglutarate + L-isoleucine <-> 3-methyl-2-oxopentanoate + L-glutamate  (cytosol)
   Genes: 749498.3.500_18.peg

15. Leucine Transaminase, EC 2.6.1.42, 2.6.1.6, 2.6.1.67
   2-Oxoglutarate + L-leucine <-> 4-methyl-2-oxopentanoate + L-glutamate  (cytosol)
   Genes: 749498.3.500_18.peg

16. Valine Transaminase, EC 2.6.1.42, 2.6.1.6
   2-Oxoglutarate + L-valine <-> 3-methyl-2-oxobutanoate + L-glutamate  (cytosol)
   Genes: 749498.3.500_18.peg

17. (2R,3S)-2-methylmalyl-CoA hydro-lyase (2-methylfumaryl-CoA-forming)
   L-erythro-3-Methylmalyl-CoA <-> H2O + H+ + Mesaconyl-CoA  (cytosol)
   Genes: WP_002357164.1

18. methylmalonate-semialdehyde dehydrogenase, EC 1.2.1.27
   2-methyl-3-oxopropanoate + CoA + NAD+ -> CO2 + NADH + Propanoyl-CoA  (cytosol)
   Genes: HMPREF9501_RS11265

19. methylmalonate-semialdehyde dehydrogenase (malonic semialdehyde), EC 1.2.1.27
   CoA + 3-oxopropanoate + NAD+ -> Acetyl-CoA + CO2 + NADH  (cytosol)
   Genes: HMPREF9501_RS11265